# Sulfur cycle - Legionella geestiana
KEGG pathway lgt01320
Organism: Legionella geestiana (Prokaryotes > Bacteria > other Gammaproteobacteria > Legionella)
Projected from a reference pathway through KEGG orthologs, so not all of it need apply to this organism.
Class: Pathway map

Sulfur is one of the six most common chemical elements CHNOPS that constitute living organisms. This map shows a biogeochemical cycle of sulfur compounds and how different microorganisms are responsible for chemical transformations under different environments including atmospheric, hydrospheric and lithospheric environments. Details of chemical reactions and responsible enzymes are shown in map00920 for Sulfur metabolism. Here chemical transformations are represented by KEGG modules, including sulfur reduction from elemental sulfur to hydrogen sulfide by sulfur-reducing bacteria and archaea, sulfide oxidation from hydrogen sulfide to elemental sulfur by sulfur-oxidizing phototrophs, sulfur oxidataion from thiosulfate to sulfate by sulfur-oxidizing chemotrophs, dissimilatory sulfate reduction by sulfate-reducing bacteria and archaea, and assimilatory sulfate reduction by both prokaryotes and eukaryotes excluding animals.

Reactions:
- Hydrogen sulfide => L-Cysteine. O-Acetyl-L-serine + Hydrogen sulfide <=> L-Cysteine + Acetate (R00897, EC 2.5.1.47). Catalysed by cysteine synthase: E4T54_06195.

Modules complete in this genome:
- Cysteine biosynthesis, serine => cysteine (M00021)
